One subsystem of 2702.191 (emmamglass/bacterialvaginosis_interactions), a genome-scale metabolic model of Gardnerella vaginalis: 8 reactions and 7 genes.
The model file names no subsystems; reactions are grouped by the subsystem or pathway that their identifiers have in BiGG, VMH, KEGG or MetaCyc, so a group may be only a fragment of its pathway.
Gene identifiers with a prefix, such as gvh:HMPREF9231_0569, appear to be sequence matches in KEGG and can belong to other species.

- Toxopyrimidine + 4-Methyl-5--2-hydroxyethyl-thiazole => H2O + Thiamin in the cytosol. Thiamin Hydrolase (EC 3.5.99.2), encoded by gvh:HMPREF9231_0569.
- Thiamin + ATP <=> TPP + AMP + H+ in the cytosol. Thiamine Pyrophosphokinase (EC 2.7.6.2), encoded by gvg:HMPREF0421_21167.
- H2O + TPP <=> Phosphate + H+ + Thiamine phosphate in the cytosol. Thiamin Diphosphate Phosphohydrolase (EC 3.6.1.15), encoded by psuu:Psuf_007680.
- Thiamine phosphate + H2O => Phosphate + H+ + Thiamin in the cytosol. Rxnqt-4191.D (EC 3.1.3.-, 3.1.3.100, 3.1.3.2), encoded by psuu:Psuf_007680.
- ATP + 4-Methyl-5--2-hydroxyethyl-thiazole <=> 4-Methyl-5--2-phosphoethyl-thiazole + ADP + H+ in the cytosol. Hydroxyethylthiazole Kinase (EC 2.7.1.50), encoded by gvg:HMPREF0421_20554 or gvh:HMPREF9231_0090.
- ATP + Toxopyrimidine <=> ADP + H+ + 4-Amino-5-phosphomethyl-2-methylpyrimidine in the cytosol. Hydroxymethylpyrimidine Kinase (Phosphorylating) (EC 2.7.1.49), encoded by gvg:HMPREF0421_20209.
- 4-Amino-5-phosphomethyl-2-methylpyrimidine + ATP <=> 4-Amino-2-methyl-5-diphosphomethylpyrimidine + ADP in the cytosol. Hydroxymethylpyrimidine Phosphokinase (EC 2.7.4.7), encoded by gvg:HMPREF0421_20209.
- Glycine => Iminoglycine + 2 H+ in the cytosol. glycine oxidase (EC 1.4.3.19), encoded by gvg:HMPREF0421_20253.

Subsystem: Thiamine metabolism